Lactobacillus plantarum strain MPL16 (Tjmoutinho/Lactobacillus): Methane metabolism
Organism: Lactiplantibacillus plantarum
3 reactions and 5 genes.
The model file names no subsystems; reactions are grouped by the subsystem or pathway that their identifiers have in BiGG, VMH, KEGG or MetaCyc, so a group may be only a fragment of its pathway.

reaction | equation | compartment | EC | gene rule | PMID
rxn00545_c: ATP:D-fructose-6-phosphate 1-phosphotransferase | ATP + D-fructose-6-phosphate <-> ADP + H+ + D-fructose-1,6-bisphosphate | cytosol | 2.7.1.11 | 1590_._267_._peg_._373 or (1590_._267_._peg_._1183 or 1590_._267_._peg_._3233) | -
rxn00549_c: D-Fructose-1,6-bisphosphate 1-phosphohydrolase | H2O + D-fructose-1,6-bisphosphate -> Phosphate + D-fructose-6-phosphate | cytosol | 3.1.3.11 | 1590_._267_._peg_._268 | -
rxn00786_c: D-fructose-1,6-bisphosphate D-glyceraldehyde-3-phosphate-lyase (glycerone-phosphate-forming) | D-fructose-1,6-bisphosphate <-> Glycerone-phosphate + Glyceraldehyde3-phosphate | cytosol | 4.1.2.13 | 1590_._267_._peg_._3058 | -